One subsystem of EMBL GEMs Prevotella aff ruminicola Tc2 24 TC2 24, a genome-scale metabolic model of Prevotella aff ruminicola Tc2 24 TC2 24: 4 reactions and 3 genes.
The model file names no subsystems; reactions are grouped by the subsystem or pathway that their identifiers have in BiGG, VMH, KEGG or MetaCyc, so a group may be only a fragment of its pathway.

1. Citrate lyase, EC 4.1.3.6
   Citrate -> Acetate + Oxaloacetate  (cytosol)

2. Malate dehydrogenase, EC 1.1.1.37
   L-Malate + NAD+ <-> H+ + NADH + Oxaloacetate  (cytosol)
   Genes: WP_091902234.1

3. Fumarase, EC 4.2.1.2
   Fumarate + H2O <-> L-Malate  (cytosol)
   Genes: WP_091916623.1

4. 2 oxoglutarate decarboxylase, EC 4.1.1.71
   2-Oxoglutarate + H+ -> CO2 + Succinic semialdehyde  (cytosol)
   Genes: WP_091916071.1

Genes: WP_091916623.1, WP_091902234.1, WP_091916071.1

Subsystem: Citric Acid Cycle